One subsystem of Gut microbiome atlas model msp_0225, a genome-scale metabolic model of Alistipes obesi (metagenomic species pangenome msp_0225): 43 reactions.
The model file names no subsystems; reactions are grouped by the subsystem or pathway that their identifiers have in BiGG, VMH, KEGG or MetaCyc, so a group may be only a fragment of its pathway.

reaction | equation | compartment | EC | gene rule | PMID
Acetyl-CoA:carbon-dioxide ligase (ADP-forming) | ATP + Acetyl-CoA + H2CO3 <-> ADP + Phosphate + H+ + Malonyl-CoA | cytosol | 6.4.1.2 | - | -
malonyl-ACP:[acyl-carrier-protein] transferase | Malonyl-CoA + ACP <-> CoA + Malonyl-acyl-carrierprotein- | cytosol | 2.3.1.0, 2.3.1.39, 2.3.1.85, 2.3.1.86 | - | -
Octanoyl-[acyl-carrier protein]:malonyl-[acyl-carrier-protein] | H+ + Octanoyl-ACP + Malonyl-acyl-carrierprotein- -> CO2 + 3-oxodecanoyl-acp + ACP | cytosol | 2.3.1.41, 2.3.1.85, 2.3.1.86, 2.3.1.179, 2.3.1.180 | - | -
(3R)-3-Hydroxydecanoyl-[acyl-carrier-protein]:NADP+ oxidoreductase | NADPH + H+ + 3-oxodecanoyl-acp -> NADP + (R)-3-Hydroxydecanoyl-[acyl-carrier protein] | cytosol | 1.1.1.100, 2.3.1.85, 2.3.1.86 | - | -
(3R)-3-Hydroxybutanoyl-[acyl-carrier-protein] hydro-lyase | (R)-3-Hydroxydecanoyl-[acyl-carrier protein] <-> H2O + (2E)-Decenoyl-[acp] | cytosol | 2.3.1.85, 2.3.1.86, 4.2.1.58, 4.2.1.60, 4.2.1.61 | - | -
Decanoyl-[acyl-carrier protein]:malonyl-CoA | NADH + H+ + (2E)-Decenoyl-[acp] -> NAD + Decanoyl-ACP | cytosol | 1.3.1.9, 2.3.1.86 | - | -
Decanoyl-[acyl-carrier protein]:malonyl-[acyl-carrier-protein] | H+ + Decanoyl-ACP + Malonyl-acyl-carrierprotein- -> CO2 + 3-oxododecanoyl-acp + ACP | cytosol | 2.3.1.41, 2.3.1.85, 2.3.1.86, 2.3.1.179, 2.3.1.180 | - | -
(3R)-3-Hydroxydodecanoyl-[acyl-carrier-protein]:NADP+ oxidoreductase | NADPH + H+ + 3-oxododecanoyl-acp -> NADP + D-3-Hydroxydodecanoyl-[acp] | cytosol | 1.1.1.100, 2.3.1.85, 2.3.1.86 | - | -
(3R)-3-Hydroxybutanoyl-[acyl-carrier-protein] hydro-lyase | D-3-Hydroxydodecanoyl-[acp] <-> H2O + (2E)-Dodecenoyl-[acp] | cytosol | 2.3.1.85, 2.3.1.86, 4.2.1.58, 4.2.1.60, 4.2.1.61 | - | -
Dodecanoyl-[acyl-carrier protein]:malonyl-CoA | NADH + H+ + (2E)-Dodecenoyl-[acp] -> NAD + Dodecanoyl-ACP | cytosol | 1.3.1.9, 2.3.1.86 | - | -
dodecanoyl-[acyl-carrier-protein]:malonyl-[acyl-carrier-protein] | H+ + Dodecanoyl-ACP + Malonyl-acyl-carrierprotein- -> CO2 + 3-oxotetradecanoyl-acp + ACP | cytosol | 2.3.1.41, 2.3.1.85, 2.3.1.86, 2.3.1.179, 2.3.1.180 | - | -
(3R)-3-Hydroxytetradecanoyl-[acyl-carrier-protein]:NADP+ | NADPH + H+ + 3-oxotetradecanoyl-acp -> NADP + HMA | cytosol | 1.1.1.100, 2.3.1.85, 2.3.1.86 | - | -
(3R)-3-Hydroxypalmitoyl-[acyl-carrier-protein] hydro-lyase | HMA <-> H2O + (2E)-Tetradecenoyl-[acp] | cytosol | 2.3.1.85, 2.3.1.86, 4.2.1.61 | - | -
Tetradecanoyl-[acyl-carrier protein]:malonyl-CoA | NADH + H+ + (2E)-Tetradecenoyl-[acp] -> NAD + Myristoyl-ACP | cytosol | 1.3.1.9, 2.3.1.86 | - | -
Tetradecanoyl-[acyl-carrier protein]:malonyl-[acyl-carrier-protein] | H+ + Myristoyl-ACP + Malonyl-acyl-carrierprotein- -> CO2 + 3-oxohexadecanoyl-acp + ACP | cytosol | 2.3.1.41, 2.3.1.85, 2.3.1.86, 2.3.1.179, 2.3.1.180 | - | -
(3R)-3-Hydroxypalmitoyl-[acyl-carrier-protein]:NADP+ oxidoreductase | NADPH + H+ + 3-oxohexadecanoyl-acp -> NADP + R-3-hydroxypalmitoyl-acyl-carrierprotein- | cytosol | 1.1.1.100, 2.3.1.85, 2.3.1.86 | - | -
(3R)-3-Hydroxypalmitoyl-[acyl-carrier-protein] hydro-lyase | R-3-hydroxypalmitoyl-acyl-carrierprotein- <-> H2O + (2E)-Hexadecenoyl-[acp] | cytosol | 2.3.1.85, 2.3.1.86, 4.2.1.61 | - | -
Hexadecanoyl-[acyl-carrier protein]:malonyl-CoA | NADH + H+ + (2E)-Hexadecenoyl-[acp] -> NAD + hexadecanoyl-acp | cytosol | 1.3.1.9, 2.3.1.86 | - | -
Hexadecanoyl-[acyl-carrier protein:malonyl-CoA | NADPH + H+ + (2E)-Hexadecenoyl-[acp] -> NADP + hexadecanoyl-acp | cytosol | 1.3.1.10, 2.3.1.85 | - | -
Tetradecanoyl-[acyl-carrier protein]:malonyl-CoA | NADPH + H+ + (2E)-Tetradecenoyl-[acp] -> NADP + Myristoyl-ACP | cytosol | 1.3.1.10, 2.3.1.85 | - | -
Dodecanoyl-[acyl-carrier-protein] hydrolase | H2O + Dodecanoyl-ACP -> H+ + ddca + ACP | cytosol | 3.1.2.21, 3.1.2.14 | - | -
Dodecanoyl-[acyl-carrier protein]: malonyl-CoA | NADPH + H+ + (2E)-Dodecenoyl-[acp] -> NADP + Dodecanoyl-ACP | cytosol | 1.3.1.10, 2.3.1.85 | - | -
fatty-acyl-ACP hydrolase | H2O + Decanoyl-ACP -> H+ + Decanoate + ACP | cytosol | 3.1.2.14, 3.1.2.- | - | -
Decanoyl-[acyl-carrier protein]:malonyl-CoA | NADPH + H+ + (2E)-Decenoyl-[acp] -> NADP + Decanoyl-ACP | cytosol | 1.3.1.10, 2.3.1.85 | - | -
butyryl-[acyl-carrier protein]:malonyl-[acyl-carrier-protein] | H+ + Butyryl-ACP + Malonyl-acyl-carrierprotein- -> CO2 + 3-Oxohexanoyl-[acp] + ACP | cytosol | 2.3.1.41, 2.3.1.85, 2.3.1.86, 2.3.1.179, 2.3.1.180 | - | -
(3R)-3-Hydroxyhexanoyl-[acyl-carrier-protein]:NADP+ oxidoreductase | NADPH + H+ + 3-Oxohexanoyl-[acp] -> NADP + D-3-Hydroxyhexanoyl-[acp] | cytosol | 1.1.1.100, 2.3.1.85, 2.3.1.86 | - | -
(3R)-3-Hydroxybutanoyl-[acyl-carrier-protein] hydro-lyase | D-3-Hydroxyhexanoyl-[acp] <-> H2O + (2E)-Hexenoyl-[acp] | cytosol | 2.3.1.85, 2.3.1.86, 4.2.1.58 | - | -
Hexanoyl-[acyl-carrier protein]:malonyl-CoA | NADH + H+ + (2E)-Hexenoyl-[acp] -> NAD + Hexanoyl-ACP | cytosol | 1.3.1.9, 2.3.1.86 | - | -
hexanoyl-[acyl-carrier protein]:malonyl-[acyl-carrier-protein] | H+ + Hexanoyl-ACP + Malonyl-acyl-carrierprotein- -> CO2 + 3-oxooctanoyl-acp + ACP | cytosol | 2.3.1.41, 2.3.1.85, 2.3.1.86, 2.3.1.179, 2.3.1.180 | - | -
(3R)-3-Hydroxyoctanoyl-[acyl-carrier-protein]:NADP+ oxidoreductase | NADPH + H+ + 3-oxooctanoyl-acp -> NADP + (R)-3-Hydroxyoctanoyl-[acyl-carrier protein] | cytosol | 1.1.1.100, 2.3.1.85, 2.3.1.86 | - | -
(3R)-3-Hydroxybutanoyl-[acyl-carrier-protein] hydro-lyase | (R)-3-Hydroxyoctanoyl-[acyl-carrier protein] <-> H2O + (2E)-Octenoyl-[acp] | cytosol | 2.3.1.85, 2.3.1.86, 4.2.1.58, 4.2.1.59, 4.2.1.61 | - | -
Octanoyl-[acyl-carrier protein]:malonyl-CoA | NADH + H+ + (2E)-Octenoyl-[acp] -> NAD + Octanoyl-ACP | cytosol | 1.3.1.9, 2.3.1.86 | - | -
fatty-acyl-ACP hydrolase | H2O + Octanoyl-ACP -> H+ + octanoate + ACP | cytosol | 3.1.2.14, 3.1.2.- | - | -
Octanoyl-[acyl-carrier protein]:malonyl-CoA | NADPH + H+ + (2E)-Octenoyl-[acp] -> NADP + Octanoyl-ACP | cytosol | 1.3.1.10, 2.3.1.85 | - | -
Hexanoyl-[acyl-carrier protein]:oxoacyl- and enoyl-reducing and | NADPH + H+ + (2E)-Hexenoyl-[acp] -> NADP + Hexanoyl-ACP | cytosol | 1.3.1.10, 2.3.1.85 | - | -
Acyl-[acyl-carrier-protein]:malonyl-[acyl-carrier-protein] | H+ + Malonyl-acyl-carrierprotein- + Acetyl-ACP -> CO2 + Acetoacetyl-ACP + ACP | cytosol | 2.3.1.41, 2.3.1.85, 2.3.1.86, 2.3.1.179, 2.3.1.180 | - | -
(3R)-3-Hydroxybutanoyl-[acyl-carrier protein]:NADP+ oxidoreductase | NADP + (R)-3-Hydroxybutanoyl-[acyl-carrier protein] <-> NADPH + H+ + Acetoacetyl-ACP | cytosol | 1.1.1.100, 2.3.1.85, 2.3.1.86 | - | -
Palmitate:CoA ligase (AMP-forming) | ATP + CoA + H+ + Palmitate -> PPi + AMP + Palmitoyl-CoA | cytosol | 6.2.1.3 | - | -
(3R)-3-Hydroxybutanoyl-[acyl-carrier-protein] hydro-lyase | (R)-3-Hydroxybutanoyl-[acyl-carrier protein] <-> H2O + But-2-enoyl-[acyl-carrier protein] | cytosol | 4.2.1.58 | - | -
Butyryl-[acyl-carrier protein]:malonyl-CoA | NADH + H+ + But-2-enoyl-[acyl-carrier protein] -> NAD + Butyryl-ACP | cytosol | 1.3.1.9, 2.3.1.86 | - | -
Butyryl-[acyl-carrier protein]:malonyl-CoA | NADPH + H+ + But-2-enoyl-[acyl-carrier protein] -> NADP + Butyryl-ACP | cytosol | 1.3.1.10 | - | -
3oxoacyl-acp reductase (c18:0) | NADPH + H+ + 3-Oxostearoyl-[acp] -> NADP + 3-Hydroxystearoyl-[acp] | cytosol | 1.1.1.100 | - | -
rxn07579 | NADH + H+ + (2E)-Octadecenoyl-[acp] -> NAD + Stearoyl-[acyl-carrier protein] | cytosol | 1.3.1.- | - | -

Subsystem: Fatty acid biosynthesis